One subsystem of SGB_021 (petemeng/metagenomics-best-practices), a genome-scale metabolic model of an organism or community that the file does not name: 10 reactions and 6 genes.

- ATP + Glucose-1-phosphate <=> PPi + ADPglucose in the cytosol. ATP:alpha-D-glucose-1-phosphate adenylyltransferase (EC 2.7.7.27), encoded by SGB_021__k141_31727_14 or SGB_021__k141_935_4.
- ADPglucose + glycogen(n-1) => ADP + Glycogen in the cytosol. glycogen synthase (ADPGlc) (EC 2.4.1.21), encoded by SGB_021__k141_16705_4.
- Amylose <=> Glycogen in the cytosol. 1,4-alpha-glucan branching enzyme (EC 2.4.1.18), encoded by SGB_021__k141_22919_13 or SGB_021__k141_33695_1.
- Glucose-1-phosphate <=> D-glucose-6-phosphate in the cytosol. alpha-D-Glucose 1-phosphate 1,6-phosphomutase (EC 5.4.2.2), encoded by SGB_021__k141_21023_1.
- Ribose 1-phosphate <=> ribose-5-phosphate in the cytosol. D-Ribose 1,5-phosphomutase (EC 5.4.2.2), encoded by SGB_021__k141_21023_1.
- alpha-D-Hexose 1-phosphate <=> alpha-D-Hexose 6-phosphate in the cytosol. alpha-D-Hexose 1-phosphate 1,6-phosphomutase (EC 5.4.2.2), encoded by SGB_021__k141_21023_1.
- branching glycogen => Glycogen in the cytosol. 1,4-alpha-glucan branching enzyme (glycogen -> bglycogen) (EC 2.4.1.18), encoded by SGB_021__k141_22919_13 or SGB_021__k141_33695_1.
- Glucose-1-phosphate <=> beta-D-Glucose 6-phosphate in the cytosol. alpha-D-glucose 1,6-phosphomutase (EC 5.4.2.2), encoded by SGB_021__k141_21023_1.
- Ribose 1-phosphate <=> alpha-D-Ribose 5-phosphate in the cytosol. D-Ribose 1,5-phosphomutase (EC 5.4.2.2), encoded by SGB_021__k141_21023_1.
- H2O + 4 ATP + 4 Glucose-1-phosphate => 4 PPi + 4 ADP + glycogen(n-1) in the cytosol. rxn90051_c0 (EC 2.4.1.21), encoded by SGB_021__k141_16705_4.

Subsystem: glycogen biosynthesis I (from ADP-D-Glucose)